AGORA2 Staphylococcus aureus M1064: Citric acid cycle
Organism: Staphylococcus aureus M1064
21 reactions and 21 genes.

1. aconitase (half-reaction A, Citrate hydro-lyase) (ACONTa), EC 4.2.1.3
   Citrate <-> cis-Aconitate + Water  (cytosol)
   Genes: unknown gene and U5K_RS13625
   MetaNetX MNXR443

2. aconitase (half-reaction B, Isocitrate hydro-lyase) (ACONTb), EC 4.2.1.3
   cis-Aconitate + Water <-> Isocitrate  (cytosol)
   Genes: unknown gene and U5K_RS13625
   MetaNetX MNXR30609

3. isocitrate dehydrogenase NAD irreversible (ICDHxi)
   Isocitrate + Nicotinamide adenine dinucleotide -> 2-Oxoglutarate + Carbon dioxide + Nicotinamide adenine dinucleotide - reduced  (cytosol)

4. 2-oxoglutarate synthase (rev) (OOR2r), EC 1.2.7.3
   Carbon dioxide + Reduced ferredoxin + Succinyl-CoA <-> 2-Oxoglutarate + Coenzyme A + Oxidized ferredoxin + proton  (cytosol)
   Genes: 1158465.3.1826_14.peg
   MetaNetX MNXR84838

5. 2-oxoglutarate dehydrogenase (r0163c), EC 1.2.4.2
   2-Oxoglutarate + proton + Thiamine diphosphate -> 3-Carboxy-1-hydroxypropyl-ThPP + Carbon dioxide  (cytosol)
   Genes: 1158465.3.1972_12.peg or 1158465.3.1973_11.peg
   MetaNetX MNXR70375

6. 3-Carboxy-1-hydroxypropyl-ThPP:lipoamide (3CARLPDH), EC 1.2.4.2
   3-Carboxy-1-hydroxypropyl-ThPP + lipoamide <-> S-Succinyldihydrolipoamide + Thiamine diphosphate  (cytosol)
   Genes: 1158465.3.1972_12.peg or 1158465.3.1973_11.peg
   MetaNetX MNXR79613

7. Isocitrate Dehydrogenase (NADP) (ICDHy), EC 1.1.1.42
   Isocitrate + Nicotinamide adenine dinucleotide phosphate -> 2-Oxoglutarate + Carbon dioxide + Nicotinamide adenine dinucleotide phosphate - reduced  (cytosol)
   Genes: 1158465.3.2309_7.peg

8. Oxaloacetate synthase, reversible (OAASr), EC 2.3.3.1, 2.3.3.3, 4.1.3.7
   Citrate + Coenzyme A + proton <-> Acetyl-CoA + Water + Oxaloacetate  (cytosol)
   Genes: 1158465.3.2310.peg
   MetaNetX MNXR1298

9. Malate Dehydrogenase (MDH), EC 1.1.1.299, 1.1.1.37
   L-malate + Nicotinamide adenine dinucleotide <-> proton + Nicotinamide adenine dinucleotide - reduced + Oxaloacetate  (cytosol)
   Genes: 1158465.3.444_38.peg or 1158465.3.771_38.peg
   Rhea 21435; KEGG R00342; MetaNetX MNXR101439

10. phosphoenolpyruvate carboxykinase (PPCK), EC 4.1.1.49
   ATP + Oxaloacetate -> ADP + Carbon dioxide + Phosphoenolpyruvate  (cytosol)
   Genes: 1158465.3.2407_20.peg

11. succinate dehyrdogenase (SUCD4), EC 1.3.99.1
   Flavin adenine dinucleotide reduced + Ubiquinone-8 <-> Flavin adenine dinucleotide oxidized + Ubiquinol-8  (cytosol)
   Genes: (U5K_RS12420 and U5K_RS12415) or U5K_RS12410
   MetaNetX MNXR84240

12. fumarate reductase (FRD7), EC 1.3.99.1
   Fumarate + Ubiquinol-8 -> Ubiquinone-8 + Succinate  (cytosol)

13. succinate dehydrogenase (SUCD1), EC 1.3.5.2
   Flavin adenine dinucleotide oxidized + Succinate <-> Flavin adenine dinucleotide reduced + Fumarate  (cytosol)
   Genes: U5K_RS12410 and U5K_RS12415 and U5K_RS12420
   MetaNetX MNXR82874

14. Fumarase (FUM), EC 4.2.1.2
   Fumarate + Water <-> L-malate  (cytosol)
   Genes: 1158465.3.2468_36.peg
   Rhea 12463; KEGG R01082; MetaNetX MNXR99705

15. (S)-Malate:FAD oxidoreductase, irreversible (MALFADOi)
   Flavin adenine dinucleotide oxidized + L-malate -> Flavin adenine dinucleotide reduced + Oxaloacetate  (cytosol)
   Genes: U5K_RS04420 or U5K_RS05750

16. Malate dehydrogenase (ubiquinone 8 as acceptor) (MDH2), EC 1.1.5.4
   L-malate + Ubiquinone-8 -> Oxaloacetate + Ubiquinol-8  (cytosol)
   Genes: 1158465.3.207_40.peg
   MetaNetX MNXR69427

17. Malate dehydrogenase (menaquinone 8 as acceptor) (MDH3), EC 1.1.5.4
   L-malate + Menaquinone 8 -> Menaquinol 8 + Oxaloacetate  (cytosol)
   Genes: 1158465.3.207_40.peg
   MetaNetX MNXR26688

18. succinate dehydrogenase (irreversible) (SUCDi), EC 1.3.5.2
   Ubiquinone-8 + Succinate -> Fumarate + Ubiquinol-8  (cytosol)
   Genes: 1158465.3.1679_32.peg or 1158465.3.1680_27.peg or 1158465.3.1681_28.peg
   MetaNetX MNXR69008

19. succinate dehydrogenase (irreversible) (menaquinone8) (SUCDimq)
   Menaquinone 8 + Succinate -> Fumarate + Menaquinol 8  (cytosol)
   Genes: 1158465.3.1679_32.peg or 1158465.3.1680_27.peg or 1158465.3.1681_28.peg

20. succinyl-CoA synthetase (ADP-forming) (SUCOAS), EC 6.2.1.5
   ATP + Coenzyme A + Succinate <-> ADP + hydrogenphosphate + Succinyl-CoA  (cytosol)
   Genes: 1158465.3.1779_21.peg or 1158465.3.1780_20.peg
   MetaNetX MNXR4958

21. succinyl-CoA:enzyme N6-(dihydrolipoyl)lysine S-succinyltransferase, irreversible (r0556ci)
   dihydrolipoamide + Succinyl-CoA -> S-Succinyldihydrolipoamide + Coenzyme A  (cytosol)
   Genes: 1158465.3.1972_12.peg or 1158465.3.1973_11.peg

Genes: 1158465.3.1972_12.peg, 1158465.3.1973_11.peg, U5K_RS13625, 1158465.3.2468_36.peg, 1158465.3.2309_7.peg, U5K_RS04420, U5K_RS05750, 1158465.3.444_38.peg, 1158465.3.771_38.peg, 1158465.3.207_40.peg, 1158465.3.2310.peg, 1158465.3.1826_14.peg, 1158465.3.2407_20.peg, U5K_RS12410, U5K_RS12415, U5K_RS12420, 1158465.3.1679_32.peg, 1158465.3.1680_27.peg, 1158465.3.1681_28.peg, 1158465.3.1779_21.peg, 1158465.3.1780_20.peg